Reactions with no subsystem in Escherichia coli E482
Subsystem of AGORA2 Escherichia coli E482, a genome-scale metabolic model of Escherichia coli E482, version 2.01. It holds 37 reactions and 16 genes.

reaction | equation | compartment | EC | gene rule | PMID
ATPS4pp: ATP synthase (four protons for one ATP), periplasmatic | ADP [cytosol] + 4 proton [periplasm] + hydrogenphosphate [cytosol] -> ATP [cytosol] + Water [cytosol] + 3 proton [cytosol] | several | - | - | -
CYTBDpp: cytochrome oxidase bd (ubiquinol-8: 2 protons), periplasmatic | 2 proton [cytosol] + 0.5 O2 [cytosol] + Ubiquinol-8 [cytosol] -> Water [cytosol] + 2 proton [periplasm] + Ubiquinone-8 [cytosol] | several | - | - | -
FDH2pp: formate dehydrogenase (quinone-8: 2 protons), periplasmatic | Formate [cytosol] + 3 proton [cytosol] + Ubiquinone-8 [cytosol] -> Carbon dioxide [cytosol] + 2 proton [periplasm] + Ubiquinol-8 [cytosol] | several | - | - | -
FDMO: FMNH2-dependent monooxygenase | Reduced FMN + Isethionic acid + O2 -> FMN + glycolaldehyde + Water + proton + Sulfite | cytosol | 1.14.14.5 | WP_000056006.1 or ERDG_RS18285 | -
FDMO2: FMNH2-dependent monooxygenase (methanesulfonate) | Reduced FMN + methanesulfonate + O2 -> formaldehyde + FMN + Water + proton + Sulfite | cytosol | 1.14.14.34, 1.14.14.5, 1.14.14. | ERDG_RS18285 or WP_000056006.1 | -
FDMO3: FMNH2-dependent monooxygenase (ethanesulfonate) | ethanesulfonate + Reduced FMN + O2 -> Acetaldehyde + FMN + Water + proton + Sulfite | cytosol | - | ERDG_RS18285 or WP_000056006.1 | -
FDMO4: FMNH2-dependent monooxygenase (butanesulfonate) | butanesulfonate + Reduced FMN + O2 -> Butanal + FMN + Water + proton + Sulfite | cytosol | 1.14.14.5 | WP_000056006.1 or ERDG_RS18285 | -
FDMO5: FMN-dependent monooxygenase (hexanesulfonate) | Reduced FMN + hexanesulfonate + O2 -> FMN + Water + proton + hexanal + Sulfite | cytosol | - | WP_000056006.1 or ERDG_RS18285 | -
FDMO6: FMNH2-dependent monooxygenase (sulfoacetate) | Reduced FMN + O2 + sulfoacetate -> FMN + glyoxylate + Water + proton + Sulfite | cytosol | - | WP_000056006.1 or ERDG_RS18285 | -
FE2DH: Fe2 NAD oxidoreductase | 2 Fe2+ + proton + Nicotinamide adenine dinucleotide <-> 2 Fe3+ + Nicotinamide adenine dinucleotide - reduced | cytosol | - | ERDG_RS19100 | -
bio1 | 0.0030965 10-Formyltetrahydrofolate + 0.0030965 2-Demethylmenaquinone 8 + 0.0030965 5-Methyltetrahydrofolate + 0.0030965 acyl carrier protein + 0.025011 Peptidoglycan polymer (n subunits) + 0.0030965 Adenosylcobalamin + 0.42793 L-alanine + 0.0030965 S-Adenosyl-L-methionine + 0.2467 L-arginine + 0.20083 L-asparagine + 0.20083 L-aspartate + 40.1102 ATP + 0.0030965 calcium(2+) + 0.0030965 Chloride + 0.010648 cardiolipin (tetraoctadecanoyl, n-C18:0) + 0.010648 cardiolipin (14-methyl-hexadecanoyl, anteiso-C17) + 0.010648 cardiolipin (15-methyl-hexadecanoyl, iso-C17) + 0.0030965 Coenzyme A + 0.0030965 Co2+ + 0.025011 core oligosaccharide lipid A + 0.084104 CTP + 0.0030965 Cu2+ + 0.076147 L-cysteine + 0.015732 dATP + 0.016309 dCTP + 0.016309 dGTP + DNA replication + 0.02504 dTDP-L-rhamnose + 0.015732 dTTP + 0.0030965 Flavin adenine dinucleotide oxidized + 0.0030965 Fe2+ + 0.0030965 Fe3+ + 0.21909 L-glutamine + 0.21909 L-glutamate + 0.50987 Glycine + 0.0030965 Reduced glutathione + 0.13541 GTP + 35.5403 Water + 0.079264 L-histidine + 0.2418 L-isoleucine + 0.0030965 potassium + 0.02504 KDO(2)-lipid IV(A) with laurate + 0.37539 L-leucine + 0.28544 L-lysine + 0.1278 L-methionine + 0.0030965 magnesium + 0.0030965 Mn2+ + 0.0030965 Menaquinone 8 + 0.0030965 Nicotinamide adenine dinucleotide + 0.0030965 Nicotinamide adenine dinucleotide phosphate + 0.010648 phosphatidylethanolamine (dioctadecanoyl, n-C18:0) + 0.010648 Phosphatidylethanolamine (14-methyl-hexadecanoyl, anteiso-C17) + 0.010648 Phosphatidylethanolamine (15-methyl-hexadecanoyl, iso-C17) + 0.010648 Phosphatidylglycerol (dioctadecanoyl, n-C18:0) + 0.010648 Phosphatidylglycerol (14-methyl-hexadecanoyl, anteiso-C17) + 0.010648 Phosphatidylglycerol (15-methyl-hexadecanoyl, iso-C17) + 0.15452 L-phenylalanine + 0.0030965 Protoheme + 0.18435 L-proline + Protein biosynthesis + 0.0030965 Putrescine + 0.0030965 Pyridoxal 5-phosphate + 0.0030965 Ubiquinone-8 + 0.0030965 Riboflavin + RNA transcription + 0.17946 L-serine + 0.0030965 Siroheme + 0.0030965 sulfate + 0.0030965 Spermidine + 0.0030965 5,6,7,8-Tetrahydrofolate + 0.0030965 Thiamine diphosphate + 0.21107 L-threonine + 0.047202 L-tryptophan + 0.12068 L-tyrosine + 0.025011 Undecaprenyl diphosphate + 0.090832 UTP + 0.35223 L-valine + 0.0030965 Zinc -> 0.025011 Peptidoglycan polymer (n-1 subunits) + 40 ADP + 0.0030965 apoprotein + Produced biomass + 0.0030965 Cobinamide + 0.0030965 5,6-Dimethylbenzimidazole + 40 proton + 39.9969 hydrogenphosphate + 0.4846 Diphosphate | cytosol | - | - | -
FLVRx: flavin reductase (NAD) | proton + Nicotinamide adenine dinucleotide - reduced + Riboflavin -> Nicotinamide adenine dinucleotide + Reduced riboflavin | cytosol | 1.5.1.36, 1.5.1.41 | ERDG_RS20350 | -
FRDO: frdo | Reduced ferredoxin + Nicotinamide adenine dinucleotide phosphate -> Oxidized ferredoxin + proton + Nicotinamide adenine dinucleotide phosphate - reduced | cytosol | 1.18.1.2 | ERDG_RS01010 or WP_000796332.1 or WP_001287026.1 | -
HYD4: hydrogen:ferredoxin oxidoreductase | Reduced ferredoxin -> Oxidized ferredoxin + Hydrogen | cytosol | 1.12.7.2 | - | -
HYD1pp: hydrogenase (ubiquinone-8: 2 protons), periplasmatic | Hydrogen [cytosol] + 2 proton [cytosol] + Ubiquinone-8 [cytosol] -> 2 proton [periplasm] + Ubiquinol-8 [cytosol] | several | - | - | -
HYD2pp: Hydrogenase (menaquinone8: 2 protons), periplasmatic | Hydrogen [cytosol] + 2 proton [cytosol] + Menaquinone 8 [cytosol] -> 2 proton [periplasm] + Menaquinol 8 [cytosol] | several | - | - | -
CYOmqpp: Cytochrome oxidase, proton pump (Menaquinol), periplasmatic | 4 proton [cytosol] + Menaquinol 8 [cytosol] + 0.5 O2 [cytosol] -> Water [cytosol] + 4 proton [periplasm] + Menaquinone 8 [cytosol] | several | - | - | -
NADH10: NADH dehydrogenase (menaquinone-8 & 0 protons) | proton + Menaquinone 8 + Nicotinamide adenine dinucleotide - reduced -> Menaquinol 8 + Nicotinamide adenine dinucleotide | cytosol | 1.6.5.3 | ERDG_RS17470 or WP_000211045.1 | -
CYTBD2pp: cytochrome oxidase bd (menaquinol-8: 2 protons), periplasmatic | 2 proton [cytosol] + Menaquinol 8 [cytosol] + 0.5 O2 [cytosol] -> Water [cytosol] + 2 proton [periplasm] + Menaquinone 8 [cytosol] | several | - | - | -
DMSOR1: Dimethyl sulfoxide reductase (Menaquinol 8) | Dimethyl sulfoxide + Menaquinol 8 -> Dimethyl sulfide + Water + Menaquinone 8 | cytosol | 1.8.5.3 | ERDG_RS18480 and ERDG_RS18485 and ERDG_RS18490 | -
DMSORmqpp: Dimethyl sulfoxide reductase (Menaquinol), periplasmatic | Dimethyl sulfoxide [periplasm] + Menaquinol 8 [cytosol] -> Dimethyl sulfide [periplasm] + Water [periplasm] + Menaquinone 8 [cytosol] | several | - | - | -
NO2rPmqpp: Ammonia-forming cytochrome c nitrite reductase, periplasmic (Menaquinol), periplasmatic | 2 proton [periplasm] + 3 Menaquinol 8 [cytosol] + Nitrite [periplasm] -> 2 Water [periplasm] + 3 Menaquinone 8 [cytosol] + Ammonium [periplasm] | several | - | - | -
NO3R2pp: Nitrate reductase (Menaquinol-8), periplasmatic | 2 proton [cytosol] + Menaquinol 8 [cytosol] + Nitrate [cytosol] -> Water [cytosol] + 2 proton [periplasm] + Menaquinone 8 [cytosol] + Nitrite [cytosol] | several | - | - | -
NO3rPmqpp: Respiratory nitrate reductase, periplasmic (Menaquinol), periplasmatic | Menaquinol 8 [cytosol] + Nitrate [periplasm] -> Water [periplasm] + Menaquinone 8 [cytosol] + Nitrite [periplasm] | several | - | - | -
NO2rPuqpp: Ammonia-forming cytochrome c nitrite reductase, periplasmic (Ubiquinol), periplasmatic | 2 proton [periplasm] + Nitrite [periplasm] + 3 Ubiquinol-8 [cytosol] -> 2 Water [periplasm] + Ammonium [periplasm] + 3 Ubiquinone-8 [cytosol] | several | - | - | -
TMAOR1: Trimethylamine N-oxide reductase (menaquinol 8) | proton + Menaquinol 8 + Trimethylamine N-oxide -> Water + Menaquinone 8 + trimethylamine | cytosol | 1.6.6.9 | ERDG_RS18485 and ERDG_RS18490 and ERDG_RS18480 | -
TMAOR1epp: Trimethylamine N-oxide reductase menaquinol 8 (extracellular) irreversible, periplasmatic | proton [periplasm] + Menaquinol 8 [cytosol] + Trimethylamine N-oxide [periplasm] -> Water [periplasm] + Menaquinone 8 [cytosol] + trimethylamine [periplasm] | several | - | - | -
TMAOR2epp: Trimethylamine N-oxide reductase demethylmenaquinol 8 (extracellular), periplasmatic | 2-Demethylmenaquinol 8 [cytosol] + proton [periplasm] + Trimethylamine N-oxide [periplasm] <-> 2-Demethylmenaquinone 8 [cytosol] + Water [periplasm] + trimethylamine [periplasm] | several | - | - | -
HYD3: Hydrogenase (Demethylmenaquinone-8: 2 protons) | 2-Demethylmenaquinone 8 + Hydrogen -> 2-Demethylmenaquinol 8 | cytosol | 1.12.99.6 | (ERDG_RS18110 or ERDG_RS13790) and (ERDG_RS18105 or ERDG_RS13775) | -
DMSOR2: Dimethyl sulfoxide reductase (Demethylmenaquinol 8) | 2-Demethylmenaquinol 8 + Dimethyl sulfoxide -> 2-Demethylmenaquinone 8 + Dimethyl sulfide + Water | cytosol | 1.8.5.3 | ERDG_RS18490 and ERDG_RS18485 and ERDG_RS18480 | -
NADH9: NADH dehydrogenase (demethylmenaquinone-8 & 0 protons) | 2-Demethylmenaquinone 8 + proton + Nicotinamide adenine dinucleotide - reduced -> 2-Demethylmenaquinol 8 + Nicotinamide adenine dinucleotide | cytosol | 1.6.5.3 | ERDG_RS17470 or WP_000211045.1 | -
DMSORdmqpp: Dimethyl sulfoxide reductase (2-demethylmenaquinone), periplasmatic | 2-Demethylmenaquinol 8 [cytosol] + Dimethyl sulfoxide [periplasm] -> 2-Demethylmenaquinone 8 [cytosol] + Dimethyl sulfide [periplasm] + Water [periplasm] | several | - | - | -
TMAOR2: Trimethylamine N-oxide reductase (demethylmenaquinol 8) | 2-Demethylmenaquinol 8 + proton + Trimethylamine N-oxide -> 2-Demethylmenaquinone 8 + Water + trimethylamine | cytosol | 1.6.6.9 | ERDG_RS18485 and ERDG_RS18490 and ERDG_RS18480 | -
NADH5: NADH dehydrogenase (ubiquinone-8 ) | proton + Nicotinamide adenine dinucleotide - reduced + Ubiquinone-8 -> Nicotinamide adenine dinucleotide + Ubiquinol-8 | cytosol | 1.6.5.3 | ERDG_RS17470 or WP_000211045.1 | -
NADH6pp: NADH dehydrogenase (ubiquinone-8 & 3.5 protons), periplasmatic | 4.5 proton [cytosol] + Nicotinamide adenine dinucleotide - reduced [cytosol] + Ubiquinone-8 [cytosol] -> 3.5 proton [periplasm] + Nicotinamide adenine dinucleotide [cytosol] + Ubiquinol-8 [cytosol] | several | - | - | -
NO3R1pp: Nitrate reductase (Ubiquinol-8), periplasmatic | 2 proton [cytosol] + Nitrate [cytosol] + Ubiquinol-8 [cytosol] -> Water [cytosol] + 2 proton [periplasm] + Nitrite [cytosol] + Ubiquinone-8 [cytosol] | several | - | - | -
NO3rPuqpp: Respiratory nitrate reductase, periplasmic (Ubiquinol), periplasmatic | Nitrate [periplasm] + Ubiquinol-8 [cytosol] -> Water [periplasm] + Nitrite [periplasm] + Ubiquinone-8 [cytosol] | several | - | - | -

Genes: ERDG_RS18480, ERDG_RS18485, ERDG_RS18490, WP_000056006.1, ERDG_RS18285, ERDG_RS19100, ERDG_RS20350, ERDG_RS01010, WP_000796332.1, WP_001287026.1, ERDG_RS18110, ERDG_RS13790, ERDG_RS18105, ERDG_RS13775, ERDG_RS17470, WP_000211045.1